Mada85 (Talon-Jost/SynCom): isoprene biosynthesis II (engineered)
Organism: an organism or community that the file does not name
4 reactions and 8 genes.

- 2 Acetyl-CoA <-> CoA + Acetoacetyl-CoA in the cytosol. Acetyl-CoA:acetyl-CoA C-acetyltransferase (EC 2.3.1.16, 2.3.1.9), encoded by gnl_DSMZ_unitig_0_quiver_consensus_118994_117825 or gnl_DSMZ_unitig_0_quiver_consensus_1453431_1452274 or gnl_DSMZ_unitig_0_quiver_consensus_1499749_1500939 or gnl_DSMZ_unitig_0_quiver_consensus_3282040_3280847 or gnl_DSMZ_unitig_0_quiver_consensus_40658_41860 or gnl_DSMZ_unitig_0_quiver_consensus_521762_522949. KEGG R00238; MetaNetX MNXR95194.
- Isopentenyldiphosphate <-> DMAPP in the cytosol. Isopentenyl-diphosphate delta3-delta2-isomerase (EC 5.3.3.2), no gene assigned. KEGG R01123; MetaNetX MNXR100796.
- Acetyl-CoA + Butyryl-CoA <-> CoA + 3-Oxohexanoyl-CoA in the cytosol. butanoyl-CoA:acetyl-CoA C-butanoyltransferase (EC 2.3.1.9, 2.3.1.16), encoded by gnl_DSMZ_unitig_0_quiver_consensus_1499749_1501008 or gnl_DSMZ_unitig_0_quiver_consensus_2292460_2293506. KEGG R01177; MetaNetX MNXR95196.
- Isopentenyl phosphate <-> DMAP in the cytosol. Isopentenyl phosphate isomerase (EC 5.3.3.2), no gene assigned.